One subsystem of blankName (JBiaggi/GECKO), a genome-scale metabolic model of Yarrowia lipolytica CLIB122: 7 reactions and 10 genes.

- H2O + adenosine 3',5'-bismonophosphate → phosphate + AMP in the cytoplasm. 3',5'-bisphosphate nucleotidase, encoded by YALI0F27665g.
- ATP + 5'-adenylyl sulfate → H+_p+1 + ADP + 3'-phospho-5'-adenylyl sulfate in the cytoplasm. adenylyl-sulfate kinase, encoded by YALI0E00418g.
- H+_p+1 + ATP + sulphate → diphosphate + 5'-adenylyl sulfate in the cytoplasm. sulfate adenylyltransferase, encoded by YALI0B08184g.
- H+_p+1 + ADP + sulphate → phosphate + 5'-adenylyl sulfate in the cytoplasm. sulfate adenylyltransferase (ADP), encoded by YALI0F30349g.
- 5 H+_p+1 + 3 NADPH + sulphite → 3 H2O + 3 NADP(+) + hydrogen sulfide in the cytoplasm. sulfite reductase (NADPH2), encoded by YALI0D11176g and YALI0E16368g.
- 3'-phospho-5'-adenylyl sulfate + TRX1 → 2 H+_p+1 + adenosine 3',5'-bismonophosphate + TRX1-disulphide + sulphite in the cytoplasm. phosphoadenylyl-sulfate reductase (thioredoxin), encoded by YALI0F01496g and YALI0B08140g.
- H2O + 3'-phospho-5'-adenylyl sulfate → phosphate + 5'-adenylyl sulfate in the cytoplasm. 3'-Phospho-5'-adenylyl sulfate 3'-phosphohydrolase, encoded by YALI0C11363g or YALI0C20669g.

Subsystem: Sulfur metabolism